One subsystem of iAC560modified (desmondlun/MOST), a genome-scale metabolic model of Leishmania major strain Friedlin: 10 reactions and 9 genes.

reaction | equation | compartment | EC | gene rule | PMID
homoserine dehydrogenase (NADH) | L Aspartate 4 semialdehyde + H + Nicotinamide adenine dinucleotide reduced <-> L Homoserine + NAD+ | cytosol | 1.1.1.3 | LmjF07.0260 | -
homoserine kinase | ATP + L Homoserine -> ADP + H + O Phospho L homoserine | cytosol | 2.7.1.39 | LmjF30.3080 | -
threonine synthase | H2O + O Phospho L homoserine -> Phosphate + L Threonine | cytosol | 4.2.3.1 | LmjF14.0350 | -
threonine aldolase | L Threonine <-> Acetaldehyde + Glycine | cytosol | 4.1.2.5 | LmjF01.0480 | -
glycine-cleavage complex | Glycine + H + Lipoylprotein -> S Aminomethyldihydrolipoylprotein + CO2 | cytosol | 1.4.4.2 | LmjF26.0030 | -
Glycyl-tRNA synthetase | ATP + Glycine + tRNA Gly HOX -> AMP + Glycyl tRNA Gly + Diphosphate | cytosol | 6.1.1.14 | LmjF36.3840 | -
Threonyl-tRNA synthetase | ATP + L Threonine + tRNA Thr HOX -> AMP + Diphosphate + L Threonyl tRNA Thr | cytosol | 6.1.1.3 | LmjF35.1410 | -
phosphoglycerate dehydrogenase | 3 Phospho D glycerate + NAD+ <-> 3 Phosphohydroxypyruvate + H + Nicotinamide adenine dinucleotide reduced | cytosol | 1.1.1.95 | LmjF03.0030 | -
Seryl-tRNA synthetase | ATP + L Serine + tRNA Ser HOX -> AMP + Diphosphate + L Seryl tRNA Ser | cytosol | 6.1.1.11 | LmjF11.0100 | -
L-allo-threonine aldolase | L Allothreonine -> Acetaldehyde + Glycine | cytosol | 4.1.2.5 | LmjF01.0480 | -

Genes: LmjF26.0030, LmjF36.3840, LmjF07.0260, LmjF30.3080, LmjF03.0030, LmjF11.0100, LmjF01.0480, LmjF14.0350, LmjF35.1410

Subsystem: *Glycine, serine and threonine metabolism